Biosynthesis of secondary metabolites - Chryseobacterium oryzae (part 2 of 2)
KEGG pathway corz01110
Organism: Chryseobacterium oryzae (Prokaryotes > Bacteria > Bacteroidota > Chryseobacterium)
The steps and any description are KEGG's general ones. This genome's genes are matched to them by orthology.

Further reactions:
Acetyl-CoA <=> Malonyl-CoA. ATP + Acetyl-CoA + HCO3- <=> ADP + Orthophosphate + Malonyl-CoA (R00742, EC 6.4.1.2). Catalysed by acetyl-CoA carboxylase, biotin carboxylase subunit: accC (MTP08_01530); acetyl-CoA carboxylase carboxyl transferase subunit alpha: MTP08_01605; acetyl-CoA carboxylase carboxyl transferase subunit beta: accD (MTP08_14125); acetyl-CoA carboxylase biotin carboxyl carrier protein: accB (MTP08_01525).
Acetaldehyde <=> Acetate. Acetaldehyde + NAD+ + H2O <=> Acetate + NADH + H+ (R00710, EC 1.2.1.3). Catalysed by aldehyde dehydrogenase (NAD+): MTP08_04855.
Acetate <=> Acetyl-CoA. ATP + Acetate + CoA <=> AMP + Diphosphate + Acetyl-CoA (R00235, EC 6.2.1.1). Catalysed by acetyl-CoA synthetase: acs (MTP08_07305).
Propanoyl-CoA + Acetyl-CoA <=> 2-Methylacetoacetyl-CoA. Propanoyl-CoA + Acetyl-CoA <=> CoA + 2-Methylacetoacetyl-CoA (R00927, EC 2.3.1.16). Catalysed by acetyl-CoA acyltransferase: MTP08_07565.
cis-beta-D-Glucosyl-2-hydroxycinnamate <=> cis-2-Hydroxycinnamate. cis-beta-D-Glucosyl-2-hydroxycinnamate + H2O <=> cis-2-Hydroxycinnamate + D-Glucose (R04998, EC 3.2.1.21). Catalysed by beta-glucosidase: MTP08_08915.
Acetaldehyde <=> Acetate. Acetaldehyde + NADP+ + H2O <=> Acetate + NADPH + H+ (R00711, EC 1.2.1.-). Catalysed by aldehyde dehydrogenase: MTP08_09000.
Malonyl-CoA <=> Dodecanoyl-[acyl-carrier protein]. Malonyl-CoA + Acetyl-CoA <=> Dodecanoyl-[acyl-carrier protein] (R11671). Catalysed by 3-oxoacyl-[acyl-carrier protein] reductase: fabG (MTP08_12845), fabG (MTP08_14240); enoyl-[acyl-carrier protein] reductase I: MTP08_06670; [acyl-carrier-protein] S-malonyltransferase: fabD.
L-Aspartate <=> Oxaloacetate. L-Aspartate + 2-Oxoglutarate <=> Oxaloacetate + L-Glutamate (R00355, EC 2.6.1.1). Catalysed by aspartate aminotransferase: MTP08_03295, MTP08_06020, MTP08_06765.
Oxaloacetate <=> Phosphoenolpyruvate. ATP + Oxaloacetate <=> ADP + Phosphoenolpyruvate + CO2 (R00341, EC 4.1.1.49). Catalysed by phosphoenolpyruvate carboxykinase (ATP): pckA (MTP08_00950).
Pyruvate <=> Phosphoenolpyruvate. ATP + Pyruvate <=> ADP + Phosphoenolpyruvate (R00200, EC 2.7.1.40). Catalysed by pyruvate kinase: pyk (MTP08_11615).
Pyruvate <=> Acetyl-CoA. Pyruvate + CoA + NAD+ <=> Acetyl-CoA + CO2 + NADH + H+ (R00209, EC 1.2.1.104). Catalysed by pyruvate dehydrogenase E1 component subunit alpha: pdhA (MTP08_05850); pyruvate dehydrogenase E1 component subunit beta: MTP08_11085; dihydrolipoyl dehydrogenase: lpdA; pyruvate dehydrogenase E2 component (dihydrolipoyllysine-residue acetyltransferase): MTP08_05855.
L-Tyrosine <=> 3-(4-Hydroxyphenyl)pyruvate. L-Tyrosine + 2-Oxoglutarate <=> 3-(4-Hydroxyphenyl)pyruvate + L-Glutamate (R00734, EC 2.6.1.1). Catalysed by aspartate aminotransferase: MTP08_03295, MTP08_06020, MTP08_06765.
Dimethylallyl diphosphate <=> tRNA containing 6-isopentenyladenosine. Dimethylallyl diphosphate + tRNA adenine <=> Diphosphate + tRNA containing 6-isopentenyladenosine (R01122, EC 2.5.1.75). Catalysed by tRNA dimethylallyltransferase: miaA (MTP08_04120).
2-Oxoglutarate <=> Succinyl-CoA. 2-Oxoglutarate + CoA + NAD+ <=> Succinyl-CoA + CO2 + NADH + H+ (R08549, EC 1.2.1.105). Catalysed by 2-oxoglutarate dehydrogenase E1 component: MTP08_05355; dihydrolipoyl dehydrogenase: lpdA; 2-oxoglutarate dehydrogenase E2 component (dihydrolipoamide succinyltransferase): MTP08_03460, odhB (MTP08_05360).
N-Acetyl-L-glutamate <=> N-Acetyl-L-glutamate 5-phosphate. ATP + N-Acetyl-L-glutamate <=> ADP + N-Acetyl-L-glutamate 5-phosphate (R02649, EC 2.7.2.8). Catalysed by acetylglutamate kinase: argB (MTP08_07235).
Uroporphyrinogen I <=> Coproporphyrinogen I. Uroporphyrinogen I <=> Coproporphyrinogen I + 4 CO2 (R04972, EC 4.1.1.37). Catalysed by uroporphyrinogen decarboxylase: hemE.
3-Phospho-D-glycerate <=> 3-Phospho-D-glyceroyl phosphate. ATP + 3-Phospho-D-glycerate <=> ADP + 3-Phospho-D-glyceroyl phosphate (R01512, EC 2.7.2.3). Catalysed by phosphoglycerate kinase: MTP08_00040.
3-Phospho-D-glycerate <=> 3-Phosphonooxypyruvate. 3-Phospho-D-glycerate + NAD+ <=> 3-Phosphonooxypyruvate + NADH + H+ (R01513, EC 1.1.1.95). Catalysed by D-3-phosphoglycerate dehydrogenase / 2-oxoglutarate reductase: MTP08_04790, MTP08_06460, MTP08_12650.
L-Serine <=> Pyruvate. L-Serine <=> Pyruvate + Ammonia (R00220, EC 4.3.1.17). Catalysed by L-serine dehydratase: MTP08_04030.
O-Phospho-L-serine <=> 3-Phosphonooxypyruvate. O-Phospho-L-serine + 2-Oxoglutarate <=> 3-Phosphonooxypyruvate + L-Glutamate (R04173, EC 2.6.1.52). Catalysed by phosphoserine aminotransferase: serC (MTP08_06455).
L-Serine <=> L-Cysteine. L-Serine + Hydrogen sulfide <=> L-Cysteine + H2O (R00891, EC 4.2.1.22). Catalysed by cystathionine beta-synthase: MTP08_07510, MTP08_09585.
L-Serine <=> L-Cystathionine. L-Serine + L-Homocysteine <=> L-Cystathionine + H2O (R01290, EC 4.2.1.22). Catalysed by cystathionine beta-synthase: MTP08_07510, MTP08_09585.
L-Cystathionine <=> L-Cysteine. L-Cystathionine + H2O <=> L-Cysteine + Ammonia + 2-Oxobutanoate (R01001, EC 4.4.1.1). Catalysed by cystathionine gamma-lyase: MTP08_08945.
L-Homocysteine <=> L-Methionine. 5-Methyltetrahydrofolate + L-Homocysteine <=> Tetrahydrofolate + L-Methionine (R00946, EC 2.1.1.13). Catalysed by 5-methyltetrahydrofolate--homocysteine methyltransferase: MTP08_02340, metH (MTP08_02345).
2-Oxo-5-methylthiopentanoic acid <=> Homomethionine. 2-Oxo-5-methylthiopentanoic acid + L-Amino acid <=> Homomethionine + 2-Oxo acid (R08622, EC 2.6.1.-). Catalysed by branched-chain amino acid aminotransferase: MTP08_06680.
2-Phospho-D-glycerate <=> Phosphoenolpyruvate. 2-Phospho-D-glycerate <=> Phosphoenolpyruvate + H2O (R00658, EC 4.2.1.11). Catalysed by enolase 1/2/3: eno (MTP08_01480).
2-Phospho-D-glycerate <=> 3-Phospho-D-glycerate (R01518, EC 5.4.2.12). Catalysed by 2,3-bisphosphoglycerate-independent phosphoglycerate mutase: gpmI (MTP08_06645).
Ammonia <=> L-Glutamine. L-Glutamine + H2O <=> L-Glutamate + Ammonia (R00256, EC 6.3.5.5). Catalysed by carbamoyl-phosphate synthase large subunit: carB; carbamoyl-phosphate synthase small subunit: MTP08_07210.
L-Proline <=> (S)-1-Pyrroline-5-carboxylate. L-Proline + NAD+ <=> (S)-1-Pyrroline-5-carboxylate + NADH + H+ (R01248, EC 1.5.1.2). Catalysed by pyrroline-5-carboxylate reductase: proC (MTP08_03275).
L-Proline <=> (S)-1-Pyrroline-5-carboxylate. L-Proline + NADP+ <=> (S)-1-Pyrroline-5-carboxylate + NADPH + H+ (R01251, EC 1.5.1.2). Catalysed by pyrroline-5-carboxylate reductase: proC.
L-Proline <=> (S)-1-Pyrroline-5-carboxylate. L-Proline + Quinone <=> (S)-1-Pyrroline-5-carboxylate + Hydroquinone (R01253, EC 1.5.5.2). Catalysed by proline dehydrogenase: MTP08_05695.
Links D-Glyceraldehyde and D-Glycerate. D-Glyceraldehyde + NAD+ + H2O <=> D-Glycerate + NADH + H+ (R01752, EC 1.2.1.3). Catalysed by aldehyde dehydrogenase (NAD+): MTP08_04855.
CDP-diacylglycerol <=> Phosphatidylserine. CDP-diacylglycerol + L-Serine <=> CMP + Phosphatidylserine (R01800, EC 2.7.8.8). Catalysed by CDP-diacylglycerol---serine O-phosphatidyltransferase: MTP08_11100.
Phosphatidylserine <=> Phosphatidylethanolamine. Phosphatidylserine <=> Phosphatidylethanolamine + CO2 (R02055, EC 4.1.1.65). Catalysed by phosphatidylserine decarboxylase: MTP08_12905.
Phosphatidate <=> CDP-diacylglycerol. CTP + Phosphatidate <=> Diphosphate + CDP-diacylglycerol (R01799, EC 2.7.7.41). Catalysed by phosphatidate cytidylyltransferase: MTP08_12910.
Phosphatidate <=> 1-Acyl-sn-glycerol 3-phosphate. Phosphatidate + CoA <=> 1-Acyl-sn-glycerol 3-phosphate + Acyl-CoA (R02241, EC 2.3.1.51). Catalysed by 1-acyl-sn-glycerol-3-phosphate acyltransferase: MTP08_12240.
ADP <=> ATP. ATP + NDP <=> ADP + Nucleoside triphosphate (R00331, EC 2.7.4.6). Catalysed by nucleoside-diphosphate kinase: MTP08_06710.
L-Ornithine <=> L-Glutamate 5-semialdehyde. L-Ornithine + 2-Oxoglutarate <=> L-Glutamate 5-semialdehyde + L-Glutamate (R00667, EC 2.6.1.13). Catalysed by ornithine--oxo-acid transaminase: rocD (MTP08_01535).
N-Acetyl-L-glutamate 5-semialdehyde <=> N-Acetyl-L-glutamate 5-phosphate. N-Acetyl-L-glutamate 5-semialdehyde + Orthophosphate + NADP+ <=> N-Acetyl-L-glutamate 5-phosphate + NADPH + H+ (R03443, EC 1.2.1.38). Catalysed by N-acetyl-gamma-glutamyl-phosphate reductase: argC (MTP08_07250).
sn-Glycerol 3-phosphate <=> Glycerone phosphate. sn-Glycerol 3-phosphate + NAD+ <=> Glycerone phosphate + NADH + H+ (R00842, EC 1.1.1.94). Catalysed by glycerol-3-phosphate dehydrogenase (NAD(P)+): MTP08_03175.
sn-Glycerol 3-phosphate <=> Glycerone phosphate. sn-Glycerol 3-phosphate + NADP+ <=> Glycerone phosphate + NADPH + H+ (R00844, EC 1.1.1.94). Catalysed by glycerol-3-phosphate dehydrogenase (NAD(P)+): MTP08_03175.
D-Ribulose 5-phosphate <=> D-Xylulose 5-phosphate (R01529, EC 5.1.3.1). Catalysed by ribulose-phosphate 3-epimerase: rpe (MTP08_06705).
2-Polyprenyl-6-methoxy-1,4-benzoquinone <=> 2-Polyprenyl-3-methyl-6-methoxy-1,4-benzoquinone. 2-Polyprenyl-6-methoxy-1,4-benzoquinone + S-Adenosyl-L-methionine <=> 2-Polyprenyl-3-methyl-6-methoxy-1,4-benzoquinone + S-Adenosyl-L-homocysteine (R08774). Catalysed by demethylmenaquinone methyltransferase / 2-methoxy-6-polyprenyl-1,4-benzoquinol methylase: ubiE.
D-Fructose 6-phosphate <=> D-Fructose 1,6-bisphosphate. ATP + D-Fructose 6-phosphate <=> ADP + D-Fructose 1,6-bisphosphate (R00756, EC 2.7.1.11). Catalysed by 6-phosphofructokinase 1: pfkA (MTP08_01815).
D-Fructose 1,6-bisphosphate <=> Glycerone phosphate + D-Glyceraldehyde 3-phosphate (R01068, EC 4.1.2.13). Catalysed by fructose-bisphosphate aldolase, class II: fbaA (MTP08_14120).
D-Glyceraldehyde 3-phosphate <=> Glycerone phosphate (R01015, EC 5.3.1.1). Catalysed by triosephosphate isomerase (TIM): tpiA (MTP08_09920).
D-Glyceraldehyde 3-phosphate <=> 3-Phospho-D-glyceroyl phosphate. D-Glyceraldehyde 3-phosphate + Orthophosphate + NAD+ <=> 3-Phospho-D-glyceroyl phosphate + NADH + H+ (R01061, EC 1.2.1.12). Catalysed by glyceraldehyde 3-phosphate dehydrogenase (phosphorylating): gap (MTP08_01810).
D-Glyceraldehyde 3-phosphate + D-Fructose 6-phosphate <=> D-Erythrose 4-phosphate + D-Xylulose 5-phosphate. D-Fructose 6-phosphate + D-Glyceraldehyde 3-phosphate <=> D-Erythrose 4-phosphate + D-Xylulose 5-phosphate (R01067, EC 2.2.1.1). Catalysed by transketolase: MTP08_04125, MTP08_04135.
D-Glyceraldehyde 3-phosphate + Sedoheptulose 7-phosphate <=> D-Xylulose 5-phosphate + D-Ribose 5-phosphate. Sedoheptulose 7-phosphate + D-Glyceraldehyde 3-phosphate <=> D-Ribose 5-phosphate + D-Xylulose 5-phosphate (R01641, EC 2.2.1.1). Catalysed by transketolase: MTP08_04125, MTP08_04135.
D-Ribose 5-phosphate <=> 5-Phospho-alpha-D-ribose 1-diphosphate. ATP + D-Ribose 5-phosphate <=> AMP + 5-Phospho-alpha-D-ribose 1-diphosphate (R01049, EC 2.7.6.1). Catalysed by ribose-phosphate pyrophosphokinase: MTP08_00470.
D-Ribose 5-phosphate <=> D-Ribulose 5-phosphate (R01056, EC 5.3.1.6). Catalysed by ribose 5-phosphate isomerase B: rpiB (MTP08_00050).
D-Glyceraldehyde 3-phosphate + Sedoheptulose 7-phosphate <=> D-Erythrose 4-phosphate + D-Fructose 6-phosphate. Sedoheptulose 7-phosphate + D-Glyceraldehyde 3-phosphate <=> D-Erythrose 4-phosphate + D-Fructose 6-phosphate (R08575, EC 2.2.1.2). Catalysed by transaldolase: fsa (MTP08_06605).
D-Fructose 6-phosphate <=> D-Fructose 1,6-bisphosphate. D-Fructose 1,6-bisphosphate + H2O <=> D-Fructose 6-phosphate + Orthophosphate (R00762, EC 3.1.3.11). Catalysed by fructose-1,6-bisphosphatase I: fbp (MTP08_03370).
2-Oxoadipate <=> Glutaryl-CoA. 2-Oxoadipate + CoA + NAD+ <=> Glutaryl-CoA + CO2 + NADH + H+ (R01933, EC 1.2.1.-). Catalysed by dihydrolipoyl dehydrogenase: lpdA; 2-oxoglutarate dehydrogenase E2 component (dihydrolipoamide succinyltransferase): MTP08_03460, odhB.
Glutaryl-CoA <=> Crotonoyl-CoA. Glutaryl-CoA + Electron-transferring flavoprotein <=> Crotonoyl-CoA + Reduced electron-transferring flavoprotein + CO2 (R02488, EC 1.3.8.6). Catalysed by glutaryl-CoA dehydrogenase: MTP08_06235, MTP08_13480.
L-Arginine <=> Agmatine. L-Arginine <=> Agmatine + CO2 (R00566, EC 4.1.1.19). Catalysed by arginine decarboxylase: MTP08_09015.
Agmatine <=> Putrescine. Agmatine + H2O <=> Putrescine + Urea (R01157, EC 3.5.3.11). Catalysed by agmatinase: speB (MTP08_05470).
Prephenate <=> 3-(4-Hydroxyphenyl)pyruvate. Prephenate + NAD+ <=> 3-(4-Hydroxyphenyl)pyruvate + CO2 + NADH + H+ (R01728, EC 1.3.1.12). Catalysed by prephenate dehydrogenase: MTP08_04055.
Isocitrate <=> Oxalosuccinate. Isocitrate + NADP+ <=> Oxalosuccinate + NADPH + H+ (R01899, EC 1.1.1.42). Catalysed by isocitrate dehydrogenase: MTP08_04955.
Oxalosuccinate <=> 2-Oxoglutarate. Oxalosuccinate <=> 2-Oxoglutarate + CO2 (R00268, EC 1.1.1.42). Catalysed by isocitrate dehydrogenase: MTP08_04955.
(S)-Malate <=> Oxaloacetate. (S)-Malate + Quinone <=> Oxaloacetate + Hydroquinone (R00361, EC 1.1.5.4). Catalysed by malate dehydrogenase (quinone): mqo (MTP08_11810).
(S)-Malate <=> Fumarate. (S)-Malate <=> Fumarate + H2O (R01082, EC 4.2.1.2). Catalysed by fumarate hydratase, class I: MTP08_00235; fumarate hydratase, class II: fumC (MTP08_00240).
D-Glucose 1-phosphate <=> alpha-D-Glucose 6-phosphate (R00959, EC 5.4.2.2). Catalysed by phosphoglucomutase: MTP08_06775.
alpha-D-Glucose 6-phosphate <=> beta-D-Glucose 6-phosphate (R02739, EC 5.3.1.9). Catalysed by glucose-6-phosphate isomerase: pgi (MTP08_13495).
alpha-D-Glucose 6-phosphate <=> beta-D-Fructose 6-phosphate (R02740, EC 5.3.1.9). Catalysed by glucose-6-phosphate isomerase: pgi.
alpha-D-Glucose 6-phosphate <=> D-Fructose 6-phosphate (R13199, EC 5.3.1.9). Catalysed by glucose-6-phosphate isomerase: pgi.
D-Glucose 1-phosphate <=> D-Glucose 6-phosphate (R08639, EC 5.4.2.2). Catalysed by phosphoglucomutase: MTP08_06775.
D-Glucose 6-phosphate <=> D-Glucose. ATP + D-Glucose <=> ADP + D-Glucose 6-phosphate (R00299, EC 2.7.1.2). Catalysed by glucokinase: MTP08_09815; glucokinase: MTP08_13695.
D-Glucono-1,5-lactone <=> D-Gluconic acid. D-Glucono-1,5-lactone + H2O <=> D-Gluconic acid (R01519, EC 3.1.1.17). Catalysed by gluconolactonase: MTP08_04620.
D-Glucose 6-phosphate <=> D-Fructose 6-phosphate (R00771, EC 5.3.1.9). Catalysed by glucose-6-phosphate isomerase: pgi.
Starch <=> D-Glucose 1-phosphate. Starch + Orthophosphate <=> Amylose + D-Glucose 1-phosphate (R02111, EC 2.4.1.1). Catalysed by glycogen phosphorylase: glgP (MTP08_12385); 4-alpha-glucanotransferase: MTP08_02370.
Starch <=> Maltose + Dextrin. Starch <=> Dextrin + Maltose (R02112, EC 3.2.1.1). Catalysed by alpha-amylase: MTP08_01165, MTP08_09845.
Maltodextrin <=> Maltose. Maltodextrin + H2O <=> Maltose (R11262, EC 3.2.1.1). Catalysed by alpha-amylase: MTP08_01165, MTP08_09845.
L-Homoserine <=> O-Succinyl-L-homoserine. Succinyl-CoA + L-Homoserine <=> CoA + O-Succinyl-L-homoserine (R01777, EC 2.3.1.46). Catalysed by homoserine O-acetyltransferase/O-succinyltransferase: MTP08_02325.
Succinate <=> Succinyl-CoA. ATP + Succinate + CoA <=> ADP + Orthophosphate + Succinyl-CoA (R00405, EC 6.2.1.5). Catalysed by succinyl-CoA synthetase alpha subunit: sucD (MTP08_02865); succinyl-CoA synthetase beta subunit: sucC (MTP08_02445).
Succinate <=> Fumarate. Quinone + Succinate <=> Hydroquinone + Fumarate (R02164, EC 1.3.5.1). Catalysed by succinate dehydrogenase flavoprotein subunit: MTP08_10920, MTP08_11695; succinate dehydrogenase iron-sulfur subunit: MTP08_10915, MTP08_11690; succinate dehydrogenase cytochrome b subunit: MTP08_10925, MTP08_11700.
L-Threonine <=> Glycine. L-Threonine <=> Glycine + Acetaldehyde (R00751, EC 4.1.2.48). Catalysed by threonine aldolase: MTP08_06740.
Links Echinenone and 3'-Hydroxyechinenone. Echinenone + 2 Reduced ferredoxin + H+ + Oxygen <=> 3'-Hydroxyechinenone + 2 Oxidized ferredoxin + H2O (R07561, EC 1.14.15.24). Catalysed by beta-carotene 3-hydroxylase: MTP08_05905.
Links 3'-Hydroxyechinenone and Adonixanthin. 3'-Hydroxyechinenone + 2 Reduced ferredoxin + H+ + Oxygen <=> Adonixanthin + 2 Oxidized ferredoxin + H2O (R07569, EC 1.14.15.24). Catalysed by beta-carotene 3-hydroxylase: MTP08_05905.
Echinenone <=> 3-Hydroxyechinenone. Echinenone + 2 Reduced ferredoxin + H+ + Oxygen <=> 3-Hydroxyechinenone + 2 Oxidized ferredoxin + H2O (R07562, EC 1.14.15.24). Catalysed by beta-carotene 3-hydroxylase: MTP08_05905.
3-Hydroxyechinenone <=> Adonixanthin. 3-Hydroxyechinenone + 2 Reduced ferredoxin + H+ + Oxygen <=> Adonixanthin + 2 Oxidized ferredoxin + H2O (R07570, EC 1.14.15.24). Catalysed by beta-carotene 3-hydroxylase: MTP08_05905.
Penicillin <=> Penicilloic acid. Penicillin + H2O <=> Penicilloic acid (R06363, EC 3.5.2.6). Catalysed by beta-lactamase class A: bla (MTP08_08105), blaRAA (MTP08_08695).
Fe-coproporphyrin III <=> Coproporphyrin III. Fe-coproporphyrin III + 2 H+ <=> Coproporphyrin III + Fe2+ (R11329, EC 4.99.1.9). Catalysed by protoporphyrin/coproporphyrin ferrochelatase: hemH.
Aminofructose 6-phosphate <=> Iminoerythrose 4-phosphate. Aminofructose 6-phosphate + D-Ribose 5-phosphate <=> Iminoerythrose 4-phosphate + Sedoheptulose 7-phosphate (R06590, EC 2.2.1.1). Catalysed by transketolase: MTP08_04125, MTP08_04135.
AMP <=> ADP. ATP + AMP <=> 2 ADP (R00127, EC 2.7.4.3). Catalysed by adenylate kinase: MTP08_08835.
IMP <=> 1-(5'-Phosphoribosyl)-5-formamido-4-imidazolecarboxamide. IMP + H2O <=> 1-(5'-Phosphoribosyl)-5-formamido-4-imidazolecarboxamide (R01127, EC 3.5.4.10). Catalysed by phosphoribosylaminoimidazolecarboxamide formyltransferase / IMP cyclohydrolase: purH (MTP08_07590).
IMP <=> Xanthosine 5'-phosphate. IMP + NAD+ + H2O <=> Xanthosine 5'-phosphate + NADH + H+ (R01130, EC 1.1.1.205). Catalysed by IMP dehydrogenase: guaB (MTP08_01025).
Xanthosine 5'-phosphate <=> Xanthine. Xanthosine 5'-phosphate + Diphosphate <=> Xanthine + 5-Phospho-alpha-D-ribose 1-diphosphate (R02142, EC 2.4.2.8). Catalysed by hypoxanthine phosphoribosyltransferase: MTP08_08830.
Xanthosine 5'-phosphate <=> Xanthosine. Xanthosine 5'-phosphate + H2O <=> Xanthosine + Orthophosphate (R02719, EC 3.1.3.5). Catalysed by 5'-nucleotidase: MTP08_11790; 5'/3'-nucleotidase: surE (MTP08_14175).
Xanthosine <=> Xanthine. Xanthosine + Orthophosphate <=> Xanthine + alpha-D-Ribose 1-phosphate (R02297, EC 2.4.2.1). Catalysed by purine-nucleoside phosphorylase: deoD (MTP08_12400).
L-Asparagine <=> L-Aspartate. L-Asparagine + H2O <=> L-Aspartate + Ammonia (R00485, EC 3.5.1.1). Catalysed by L-asparaginase: MTP08_03305; L-asparaginase / beta-aspartyl-peptidase: MTP08_05265.
L-Asparagine <=> L-Aspartate. ATP + L-Aspartate + L-Glutamine + H2O <=> AMP + Diphosphate + L-Asparagine + L-Glutamate (R00578, EC 6.3.5.4). Catalysed by asparagine synthase (glutamine-hydrolysing): asnB (MTP08_11015), asnB (MTP08_13315), asnB (MTP08_13425).
N-Acetylornithine <=> L-Ornithine. N-Acetylornithine + H2O <=> Acetate + L-Ornithine (R00669, EC 3.5.1.16). Catalysed by acetylornithine deacetylase: MTP08_07230.
Ethanol <=> Acetaldehyde. Ethanol + NAD+ <=> Acetaldehyde + NADH + H+ (R00754, EC 1.1.1.1). Catalysed by alcohol dehydrogenase, propanol-preferring: adhP (MTP08_09005).
5-Phosphoribosylamine <=> 5-Phospho-alpha-D-ribose 1-diphosphate. 5-Phosphoribosylamine + Diphosphate + L-Glutamate <=> L-Glutamine + 5-Phospho-alpha-D-ribose 1-diphosphate + H2O (R01072, EC 2.4.2.14). Catalysed by amidophosphoribosyltransferase: purF (MTP08_06525).
L-Leucine <=> 4-Methyl-2-oxopentanoate. L-Leucine + 2-Oxoglutarate <=> 4-Methyl-2-oxopentanoate + L-Glutamate (R01090, EC 2.6.1.42). Catalysed by branched-chain amino acid aminotransferase: MTP08_06680.
alpha-D-Glucose <=> beta-D-Glucose (R01602, EC 5.1.3.3). Catalysed by aldose 1-epimerase: MTP08_06980.
beta-D-Glucose <=> beta-D-Glucose 6-phosphate. ATP + beta-D-Glucose <=> ADP + beta-D-Glucose 6-phosphate (R01600, EC 2.7.1.2). Catalysed by glucokinase: MTP08_09815; glucokinase: MTP08_13695.
alpha-D-Glucose <=> alpha-D-Glucose 6-phosphate. ATP + alpha-D-Glucose <=> ADP + alpha-D-Glucose 6-phosphate (R01786, EC 2.7.1.2). Catalysed by glucokinase: MTP08_09815; glucokinase: MTP08_13695.
N-Acetylornithine <=> N-Acetyl-L-glutamate 5-semialdehyde. N-Acetylornithine + 2-Oxoglutarate <=> N-Acetyl-L-glutamate 5-semialdehyde + L-Glutamate (R02283, EC 2.6.1.11). Catalysed by acetylornithine/N-succinyldiaminopimelate aminotransferase: MTP08_07245, MTP08_11065.
Prunasin <=> Mandelonitrile. Prunasin + H2O <=> Mandelonitrile + D-Glucose (R02558, EC 3.2.1.21). Catalysed by beta-glucosidase: MTP08_08915.
(R,R)-Butane-2,3-diol <=> (R)-Acetoin. (R,R)-Butane-2,3-diol + NAD+ <=> (R)-Acetoin + NADH + H+ (R02946, EC 1.1.1.4). Catalysed by (R,R)-butanediol dehydrogenase / meso-butanediol dehydrogenase / diacetyl reductase: MTP08_01220.
Prunasin <=> Amygdalin. Prunasin + D-Glucose <=> Amygdalin + H2O (R02985, EC 3.2.1.21). Catalysed by beta-glucosidase: MTP08_08915.
(S)-3-Hydroxybutanoyl-CoA <=> Crotonoyl-CoA. (S)-3-Hydroxybutanoyl-CoA <=> Crotonoyl-CoA + H2O (R03026, EC 4.2.1.150). Catalysed by short-chain-enoyl-CoA hydratase: MTP08_12690.
5-Phosphoribosylamine <=> 5'-Phosphoribosylglycinamide. ATP + 5-Phosphoribosylamine + Glycine <=> ADP + Orthophosphate + 5'-Phosphoribosylglycinamide (R04144, EC 6.3.4.13). Catalysed by phosphoribosylamine---glycine ligase: purD (MTP08_07585).
5'-Phosphoribosylglycinamide <=> 5'-Phosphoribosyl-N-formylglycinamide. 10-Formyltetrahydrofolate + 5'-Phosphoribosylglycinamide <=> Tetrahydrofolate + 5'-Phosphoribosyl-N-formylglycinamide (R04325, EC 2.1.2.2). Catalysed by phosphoribosylglycinamide formyltransferase 1: purN (MTP08_07595).
5'-Phosphoribosyl-N-formylglycinamide <=> 2-(Formamido)-N1-(5'-phosphoribosyl)acetamidine. ATP + 5'-Phosphoribosyl-N-formylglycinamide + L-Glutamine + H2O <=> ADP + Orthophosphate + 2-(Formamido)-N1-(5'-phosphoribosyl)acetamidine + L-Glutamate (R04463, EC 6.3.5.3). Catalysed by phosphoribosylformylglycinamidine synthase: MTP08_04985.
2-(Formamido)-N1-(5'-phosphoribosyl)acetamidine <=> Aminoimidazole ribotide. ATP + 2-(Formamido)-N1-(5'-phosphoribosyl)acetamidine <=> ADP + Orthophosphate + Aminoimidazole ribotide (R04208, EC 6.3.3.1). Catalysed by phosphoribosylformylglycinamidine cyclo-ligase: purM (MTP08_07600).
Aminoimidazole ribotide <=> 5-Carboxyamino-1-(5-phospho-D-ribosyl)imidazole. ATP + Aminoimidazole ribotide + HCO3- <=> ADP + Orthophosphate + 5-Carboxyamino-1-(5-phospho-D-ribosyl)imidazole (R07404, EC 6.3.4.18). Catalysed by 5-(carboxyamino)imidazole ribonucleotide synthase: MTP08_09680.
5-Carboxyamino-1-(5-phospho-D-ribosyl)imidazole <=> 1-(5-Phospho-D-ribosyl)-5-amino-4-imidazolecarboxylate (R07405, EC 5.4.99.18). Catalysed by 5-(carboxyamino)imidazole ribonucleotide mutase: purE (MTP08_09660).
1-(5-Phospho-D-ribosyl)-5-amino-4-imidazolecarboxylate <=> 1-(5'-Phosphoribosyl)-5-amino-4-(N-succinocarboxamide)-imidazole. ATP + 1-(5-Phospho-D-ribosyl)-5-amino-4-imidazolecarboxylate + L-Aspartate <=> ADP + Orthophosphate + 1-(5'-Phosphoribosyl)-5-amino-4-(N-succinocarboxamide)-imidazole (R04591, EC 6.3.2.6). Catalysed by phosphoribosylaminoimidazole-succinocarboxamide synthase: MTP08_06530.
1-(5'-Phosphoribosyl)-5-amino-4-(N-succinocarboxamide)-imidazole <=> 1-(5'-Phosphoribosyl)-5-amino-4-imidazolecarboxamide. 1-(5'-Phosphoribosyl)-5-amino-4-(N-succinocarboxamide)-imidazole <=> Fumarate + 1-(5'-Phosphoribosyl)-5-amino-4-imidazolecarboxamide (R04559, EC 4.3.2.2). Catalysed by adenylosuccinate lyase: purB (MTP08_04975).
1-(5'-Phosphoribosyl)-5-amino-4-imidazolecarboxamide <=> 1-(5'-Phosphoribosyl)-5-formamido-4-imidazolecarboxamide. 10-Formyltetrahydrofolate + 1-(5'-Phosphoribosyl)-5-amino-4-imidazolecarboxamide <=> Tetrahydrofolate + 1-(5'-Phosphoribosyl)-5-formamido-4-imidazolecarboxamide (R04560, EC 2.1.2.3). Catalysed by phosphoribosylaminoimidazolecarboxamide formyltransferase / IMP cyclohydrolase: purH.
2-Octaprenyl-6-methoxy-1,4-benzoquinone <=> 2-Octaprenyl-3-methyl-6-methoxy-1,4-benzoquinone. 2-Octaprenyl-6-methoxy-1,4-benzoquinone + S-Adenosyl-L-methionine <=> 2-Octaprenyl-3-methyl-6-methoxy-1,4-benzoquinone + S-Adenosyl-L-homocysteine (R04990). Catalysed by demethylmenaquinone methyltransferase / 2-methoxy-6-polyprenyl-1,4-benzoquinol methylase: ubiE.
meso-2,3-Butanediol <=> (S)-Acetoin. meso-2,3-Butanediol + NAD+ <=> (S)-Acetoin + NADH + H+ (R10504, EC 1.1.1.-). Catalysed by (R,R)-butanediol dehydrogenase / meso-butanediol dehydrogenase / diacetyl reductase: MTP08_01220.
D-Fructose <=> D-Fructose 6-phosphate. ATP + D-Fructose <=> ADP + D-Fructose 6-phosphate (R00760, EC 2.7.1.4). Catalysed by fructokinase: MTP08_02970, MTP08_10720.
Sucrose <=> D-Fructose. Sucrose + H2O <=> D-Fructose + D-Glucose (R00801, EC 3.2.1.20). Catalysed by alpha-glucosidase: MTP08_02990.
(S)-3-Methyl-2-oxopentanoic acid + Enzyme N6-(lipoyl)lysine <=> [Dihydrolipoyllysine-residue (2-methylpropanoyl)transferase] S-(2-methylbutanoyl)dihydrolipoyllysine + CO2 (R04225, EC 1.2.4.4). Catalysed by 2-oxoisovalerate dehydrogenase E1 component: MTP08_02880.
Prephytoene diphosphate <=> all-trans-Phytoene + Diphosphate (R07270, EC 2.5.1.32). Catalysed by 15-cis-phytoene synthase: MTP08_05915.
Enzyme N6-(dihydrolipoyl)lysine + NAD+ <=> Enzyme N6-(lipoyl)lysine + NADH + H+ (R07618, EC 1.8.1.4). Catalysed by dihydrolipoyl dehydrogenase: lpdA.

Modules complete in this genome:
C10-C20 isoprenoid biosynthesis, bacteria (M00364)
Glyoxylate cycle (M00012)
Heme biosynthesis, plants and bacteria, glutamate => heme (M00121)
Lycopene biosynthesis, geranylgeranyl-PP => lycopene (M00097)
dTDP-L-Rha biosynthesis, Glc-1P => dTDP-L-Rha (M00793)

Related pathways:
Glycolysis / Gluconeogenesis; Citrate cycle (TCA cycle); Pentose phosphate pathway; Ascorbate and aldarate metabolism; Mycolic acid biosynthesis; Ubiquinone and other terpenoid-quinone biosynthesis; Arginine biosynthesis; Purine metabolism; Alanine, aspartate and glutamate metabolism; Glycine, serine and threonine metabolism; Monobactam biosynthesis; Cysteine and methionine metabolism; Valine, leucine and isoleucine degradation; Valine, leucine and isoleucine biosynthesis; Lysine biosynthesis; Histidine metabolism; Tryptophan metabolism; Phenylalanine, tyrosine and tryptophan biosynthesis; Novobiocin biosynthesis; Cyanoamino acid metabolism; Starch and sucrose metabolism; Streptomycin biosynthesis; Polyketide sugar unit biosynthesis; Acarbose and validamycin biosynthesis; Glycerophospholipid metabolism; alpha-Linolenic acid metabolism; Glyoxylate and dicarboxylate metabolism; Butanoate metabolism; Riboflavin metabolism; Pantothenate and CoA biosynthesis; Porphyrin metabolism; Terpenoid backbone biosynthesis; Carotenoid biosynthesis; Biosynthesis of various plant secondary metabolites
